One subsystem of SRR9275155.asm1 (Gibbons-Lab/2021_microbiome_course_data), a genome-scale metabolic model of an organism or community that the file does not name: 7 reactions and 3 genes.
The model file names no subsystems; reactions are grouped by the subsystem or pathway that their identifiers have in BiGG, VMH, KEGG or MetaCyc, so a group may be only a fragment of its pathway.

reaction | equation | compartment | EC | gene rule | PMID
3  nucleotidase  3  AMP | 3 AMP + H2O ⇌ Adenosine + Phosphate | cytosol | 3.1.3.6 | k141_139_54 | -
3  nucleotidase  3  UMP | 3 UMP + H2O ⇌ Phosphate + Uridine | cytosol | 3.1.3.6 | k141_139_54 | -
3  nucleotidase  3  cMP | 3 CMP + H2O ⇌ Cytidine + Phosphate | cytosol | 3.1.3.6 | k141_139_54 | -
3  nucleotidase  guanosine 3  phosphate | Guanosine 3 phosphate + H2O ⇌ Guanosine + Phosphate | cytosol | 3.1.3.6 | k141_139_54 | -
Deoxycytidine kinase | ATP + Deoxycytidine → ADP + DCMP + H+ | cytosol | 2.7.1.145, 2.7.1.213, 2.7.1.74 | k141_123_6 | -
Phosphoribosylformylglycinamidine synthase | ATP + N2-Formyl-N1-(5-phospho-D-ribosyl)glycinamide + L-Glutamine + H2O → ADP + 2-(Formamido)-N1-(5-phospho-D-ribosyl)acetamidine + L-Glutamate + 2 H+ + Phosphate | cytosol | 6.3.5.3 | k141_11_34 | -
Uricase | 2 H2O + O2 + Urate → Allantoin + CO2 + Hydrogen peroxide | cytosol | 1.7.3.3 | - | -

Subsystem: Nucleotides and nucleic acids